Metabolic pathways - Bradyrhizobium septentrionale (part 7 of 9)
KEGG pathway bsep01100
Organism: Bradyrhizobium septentrionale (Prokaryotes > Bacteria > Alphaproteobacteria > Bradyrhizobium)
The steps and any description are KEGG's general ones. This genome's genes are matched to them by orthology.

Further reactions
* Long-chain acyl-[acyl-carrier protein] <=> 5'-Methylthioadenosine. Acyl-[acyl-carrier protein] + S-Adenosyl-L-methionine <=> Acyl-carrier protein + 5'-Methylthioadenosine + N-Acyl-L-homoserine lactone (R08940, EC 2.3.1.184). Catalysed by acyl homoserine lactone synthase: HAP48_0000025, HAP48_0001175.
* Succinate semialdehyde <=> 2,4-Dihydroxyhept-2-enedioate. Succinate semialdehyde + Pyruvate <=> 2,4-Dihydroxyhept-2-enedioate (R01647, EC 4.1.2.52). Catalysed by 4-hydroxy-2-oxoheptanedioate aldolase: HAP48_0030815, HAP48_0046065, HAP48_0048670.
* 2-Hydroxy-6-oxoocta-2,4,7-trienoate <=> 3-Vinylcatechol. 3-Vinylcatechol + Oxygen <=> 2-Hydroxy-6-oxoocta-2,4,7-trienoate (R05404, EC 1.13.11.2). Catalysed by catechol 2,3-dioxygenase: HAP48_0012925.
* 2-Methylpropanoyl-CoA <=> 2-Methylprop-2-enoyl-CoA. 2-Methylpropanoyl-CoA + Acceptor <=> 2-Methylprop-2-enoyl-CoA + Reduced acceptor (R02661, EC 1.3.8.7). Catalysed by acyl-CoA dehydrogenase: HAP48_0009590, HAP48_0009605, HAP48_0009610, HAP48_0009750, HAP48_0013215, HAP48_0018060, HAP48_0022190, HAP48_0025415, HAP48_0025620, HAP48_0027870, HAP48_0030610, HAP48_0030645, HAP48_0033535, HAP48_0034195, HAP48_0034595, HAP48_0036460, HAP48_0037780, HAP48_0044115, HAP48_0048890.
* 2-Methylprop-2-enoyl-CoA <=> (S)-3-Hydroxyisobutyryl-CoA. 2-Methylprop-2-enoyl-CoA + H2O <=> (S)-3-Hydroxyisobutyryl-CoA (R04224, EC 4.2.1.17). Catalysed by enoyl-CoA hydratase: HAP48_0031110; 3-hydroxyacyl-CoA dehydrogenase / enoyl-CoA hydratase / 3-hydroxybutyryl-CoA epimerase: HAP48_0007065, HAP48_0019475.
* (S)-3-Hydroxyisobutyrate <=> (S)-Methylmalonate semialdehyde. (S)-3-Hydroxyisobutyrate + NAD+ <=> (S)-Methylmalonate semialdehyde + NADH + H+ (R05066, EC 1.1.1.31). Catalysed by 3-hydroxyisobutyrate dehydrogenase: HAP48_0013670, HAP48_0018510, HAP48_0033885, mmsB (HAP48_0034810).
* (S)-Methylmalonate semialdehyde <=> Propanoyl-CoA. (S)-Methylmalonate semialdehyde + CoA + NAD+ <=> Propanoyl-CoA + CO2 + NADH + H+ (R00935, EC 1.2.1.27). Catalysed by malonate-semialdehyde dehydrogenase (acetylating) / methylmalonate-semialdehyde dehydrogenase: HAP48_0034795.
* (S)-Methylmalonate semialdehyde <=> Methylmalonate. (S)-Methylmalonate semialdehyde + NAD+ + H2O <=> Methylmalonate + NADH + H+ (R03869, EC 1.2.1.3). Catalysed by aldehyde dehydrogenase (NAD+): HAP48_0021510, HAP48_0029930, HAP48_0030000, HAP48_0033185.
* (S)-Methylmalonate semialdehyde <=> L-3-Aminoisobutanoate. L-Alanine + (S)-Methylmalonate semialdehyde <=> Pyruvate + L-3-Aminoisobutanoate (R04187, EC 2.6.1.18). Catalysed by beta-alanine--pyruvate transaminase: HAP48_0025975, HAP48_0034380.
* D-Phenylalanine <=> Phenylpyruvate. D-Phenylalanine + H2O + Quinone <=> Phenylpyruvate + Ammonia + Hydroquinone (R01374, EC 1.4.5.1). Catalysed by D-amino-acid dehydrogenase: HAP48_0025980, HAP48_0034205, HAP48_0045530.
* Phenylpyruvate <=> 2-Hydroxyphenylacetate. Phenylpyruvate + Oxygen <=> 2-Hydroxyphenylacetate + CO2 (R01372, EC 1.13.11.27). Catalysed by 4-hydroxyphenylpyruvate dioxygenase: hppD.
* D-Phenylalanine <=> Phenylpyruvate. D-Phenylalanine + 2-Oxoglutarate <=> Phenylpyruvate + D-Glutamate (R01582, EC 2.6.1.21). Catalysed by D-alanine transaminase: HAP48_0021590.
* 2-Phenylacetamide <=> Phenylacetic acid. 2-Phenylacetamide + H2O <=> Phenylacetic acid + Ammonia (R02540, EC 3.5.1.4). Catalysed by amidase: HAP48_0003580, HAP48_0017680, HAP48_0018760, HAP48_0028050, HAP48_0030470, HAP48_0032670, HAP48_0032705, HAP48_0032745, HAP48_0046495, HAP48_0048770.
* Benzene-1,2,4-triol <=> 2-Maleylacetate. Benzene-1,2,4-triol + Oxygen <=> 2-Maleylacetate (R03891, EC 1.13.11.37). Catalysed by hydroxyquinol 1,2-dioxygenase: HAP48_0029870.
* Benzene-1,2,4-triol <=> 3-Hydroxy-cis,cis-muconate. Benzene-1,2,4-triol + Oxygen <=> 3-Hydroxy-cis,cis-muconate (R04061, EC 1.13.11.37). Catalysed by hydroxyquinol 1,2-dioxygenase: HAP48_0029870.
* 2,5-Dihydroxybenzoate <=> Maleylpyruvate. 2,5-Dihydroxybenzoate + Oxygen <=> Maleylpyruvate (R02656, EC 1.13.11.4). Catalysed by gentisate 1,2-dioxygenase: gtdA (HAP48_0018295), HAP48_0033540.
* 3-Fumarylpyruvate <=> Fumarate + Pyruvate. 3-Fumarylpyruvate + H2O <=> Fumarate + Pyruvate (R01085, EC 3.7.1.20). Catalysed by fumarylpyruvate hydrolase: HAP48_0039010, HAP48_0047315.
* L-Phenylalanine <=> 2-Phenylacetamide. L-Phenylalanine + Oxygen <=> 2-Phenylacetamide + CO2 (R00698, EC 1.11.1.21). Catalysed by catalase-peroxidase: katG (HAP48_0020195).
* L-Tyrosine + 3,4-Dihydroxy-L-phenylalanine <=> Dopaquinone. 3,4-Dihydroxy-L-phenylalanine + L-Tyrosine + Oxygen <=> Dopaquinone + 3,4-Dihydroxy-L-phenylalanine + H2O (R02078, EC 1.14.18.1). Catalysed by tyrosinase: HAP48_0000435.
* 4-Hydroxyphenylacetate <=> 3,4-Dihydroxyphenylacetate. 4-Hydroxyphenylacetate + Oxygen + NADH + H+ <=> 3,4-Dihydroxyphenylacetate + NAD+ + H2O (R02698, EC 1.14.14.9). Catalysed by 4-hydroxyphenylacetate 3-monooxygenase: HAP48_0033845.
* Mandelonitrile <=> Prunasin. Prunasin + H2O <=> Mandelonitrile + D-Glucose (R02558, EC 3.2.1.21). Catalysed by beta-glucosidase: HAP48_0025380.
* Prunasin <=> Amygdalin. Prunasin + D-Glucose <=> Amygdalin + H2O (R02985, EC 3.2.1.21). Catalysed by beta-glucosidase: HAP48_0025380.
* Quercetin <=> Isoquercitrin. Isoquercitrin + H2O <=> Quercetin + beta-D-Glucose (R13065, EC 3.2.1.21). Catalysed by beta-glucosidase: HAP48_0025380.
* Ferulate <=> Feruloyl-CoA. Ferulate + CoA + ATP <=> Feruloyl-CoA + Products of ATP breakdown (R05744, EC 6.2.1.34). Catalysed by trans-feruloyl-CoA synthase: HAP48_0012055, HAP48_0018805, HAP48_0019030.
* 4-Coumaryl alcohol <=> p-Hydroxyphenyl lignin (R04007, EC 1.11.1.21). Catalysed by catalase-peroxidase: katG.
* Coniferyl alcohol <=> Guaiacyl lignin (R02596, EC 1.11.1.21). Catalysed by catalase-peroxidase: katG.
* Sinapyl alcohol <=> Syringyl lignin (R03919, EC 1.11.1.21). Catalysed by catalase-peroxidase: katG.
* Itaconate <=> Itaconyl-CoA. ATP + Itaconate + CoA <=> ADP + Orthophosphate + Itaconyl-CoA (R02404, EC 6.2.1.5). Catalysed by succinyl-CoA synthetase alpha subunit: sucD; succinyl-CoA synthetase beta subunit: sucC.
* Itaconate <=> Itaconyl-CoA. Succinyl-CoA + Itaconate <=> Succinate + Itaconyl-CoA (R02407, EC 2.8.3.-). Catalysed by itaconate CoA-transferase: HAP48_0025615.
* D-Fructose 6-phosphate <=> D-Fructose 1,6-bisphosphate. Diphosphate + D-Fructose 6-phosphate <=> Orthophosphate + D-Fructose 1,6-bisphosphate (R00764, EC 2.7.1.90). Catalysed by ATP-dependent phosphofructokinase / diphosphate-dependent phosphofructokinase: HAP48_0029355.
* D-Ribulose 5-phosphate <=> D-Ribulose. ATP + D-Ribulose <=> ADP + D-Ribulose 5-phosphate (R01526, EC 2.7.1.47). Catalysed by D-ribulokinase: HAP48_0025220; D-ribulokinase: HAP48_0033230.
* D-Ribulose <=> Ribitol. Ribitol + NAD+ <=> D-Ribulose + NADH + H+ (R01895, EC 1.1.1.56). Catalysed by ribitol 2-dehydrogenase: HAP48_0046385.
* GTP <=> GMP. GTP + H2O <=> GMP + Diphosphate (R00426, EC 3.6.1.9). Catalysed by nucleoside triphosphate diphosphatase: mazG.
* GTP <=> Guanosine 3'-diphosphate 5'-triphosphate. ATP + GTP <=> AMP + Guanosine 3'-diphosphate 5'-triphosphate (R00429, EC 2.7.6.5). Catalysed by GTP diphosphokinase / guanosine-3',5'-bis(diphosphate) 3'-diphosphatase: HAP48_0041585.
* Guanosine 3'-diphosphate 5'-triphosphate <=> Guanosine 3',5'-bis(diphosphate). Guanosine 3'-diphosphate 5'-triphosphate + H2O <=> Guanosine 3',5'-bis(diphosphate) + Orthophosphate (R03409, EC 3.6.1.11, 3.6.1.40). Catalysed by exopolyphosphatase / guanosine-5'-triphosphate,3'-diphosphate pyrophosphatase: HAP48_0035295, ppx (HAP48_0036115).
* Guanosine 3',5'-bis(diphosphate) <=> GDP. Guanosine 3',5'-bis(diphosphate) + H2O <=> GDP + Diphosphate (R00336, EC 3.1.7.2). Catalysed by GTP diphosphokinase / guanosine-3',5'-bis(diphosphate) 3'-diphosphatase: HAP48_0041585.
* GDP <=> GTP. GTP + Pyruvate <=> GDP + Phosphoenolpyruvate (R00430, EC 2.7.1.40). Catalysed by pyruvate kinase: pyk.
* GTP <=> 3',5'-Cyclic GMP. GTP <=> 3',5'-Cyclic GMP + Diphosphate (R00434, EC 4.6.1.1). Catalysed by adenylate cyclase: HAP48_0002365, HAP48_0009375, HAP48_0013425, HAP48_0017120, HAP48_0018605, HAP48_0025535, HAP48_0028925, HAP48_0033555, HAP48_0041505, HAP48_0044495, HAP48_0045850, HAP48_0046075.
* Guanine <=> GMP. GMP + Diphosphate <=> Guanine + 5-Phospho-alpha-D-ribose 1-diphosphate (R01229, EC 2.4.2.22). Catalysed by xanthine phosphoribosyltransferase: gpt (HAP48_0045625).
* Xanthine <=> Xanthosine 5'-phosphate. Xanthosine 5'-phosphate + Diphosphate <=> Xanthine + 5-Phospho-alpha-D-ribose 1-diphosphate (R02142, EC 2.4.2.22). Catalysed by xanthine phosphoribosyltransferase: gpt.
* Xanthosine 5'-phosphate <=> Xanthosine. Xanthosine 5'-phosphate + H2O <=> Xanthosine + Orthophosphate (R02719, EC 3.1.3.5). Catalysed by 5'-nucleotidase: HAP48_0028980; 5'/3'-nucleotidase: surE.
* dGTP <=> dGMP. dGTP + H2O <=> dGMP + Diphosphate (R01855, EC 3.6.1.-). Catalysed by XTP/dITP diphosphohydrolase: rdgB (HAP48_0015610).
* dGTP <=> Deoxyguanosine. dGTP + H2O <=> Deoxyguanosine + Triphosphate (R01856, EC 3.1.5.1). Catalysed by dGTPase: HAP48_0039155.
* Deoxyguanosine <=> dGMP. dGMP + H2O <=> Deoxyguanosine + Orthophosphate (R01968, EC 3.1.3.5, 3.1.3.89). Catalysed by 5'-nucleotidase: HAP48_0028980; 5'/3'-nucleotidase: surE; 5'-nucleotidase: HAP48_0003335.
* Dihydrofolate <=> Folate. Dihydrofolate + NAD+ <=> Folate + NADH + H+ (R02235, EC 1.5.1.3). Catalysed by dihydrofolate reductase: HAP48_0002440.
* Folate <=> Tetrahydrofolate. Tetrahydrofolate + 2 NAD+ <=> Folate + 2 NADH + 2 H+ (R00937, EC 1.5.1.3). Catalysed by dihydrofolate reductase: HAP48_0002440.
* Tetrahydrofolate <=> 10-Formyltetrahydrofolate. 10-Formyltetrahydrofolate + H2O <=> Formate + Tetrahydrofolate (R00944, EC 3.5.1.10). Catalysed by formyltetrahydrofolate deformylase: purU (HAP48_0047445).
* Folinic acid <=> 5,10-Methenyltetrahydrofolate. ATP + Folinic acid + H+ <=> ADP + Orthophosphate + 5,10-Methenyltetrahydrofolate (R02301, EC 6.3.3.2). Catalysed by 5-formyltetrahydrofolate cyclo-ligase: HAP48_0020715.
* Tetrahydrofolate <=> 10-Formyltetrahydrofolate. L-Methionyl-tRNA + 10-Formyltetrahydrofolate <=> Tetrahydrofolate + N-Formylmethionyl-tRNA (R03940, EC 2.1.2.9). Catalysed by methionyl-tRNA formyltransferase: fmt (HAP48_0012755), HAP48_0038750.
* Tetrahydrofolate <=> 5,10-Methenyltetrahydrofolate. 5'-Phosphoribosylglycinamide + 5,10-Methenyltetrahydrofolate + H2O <=> 5'-Phosphoribosyl-N-formylglycinamide + Tetrahydrofolate (R04326, EC 2.1.2.2). Catalysed by phosphoribosylglycinamide formyltransferase 1: purN.
* Folate <=> Tetrahydrofolate. Tetrahydrofolate + 2 NADP+ <=> Folate + 2 NADPH + 2 H+ (R00940, EC 1.5.1.3). Catalysed by dihydrofolate reductase: HAP48_0002440.
* Dihydrofolate <=> Folate. Dihydrofolate + NADP+ <=> Folate + NADPH + H+ (R02236, EC 1.5.1.3). Catalysed by dihydrofolate reductase: HAP48_0002440.
* L-Methionine <=> Methanethiol. O-Acetyl-L-homoserine + Methanethiol <=> L-Methionine + Acetate (R00651, EC 2.5.1.49). Catalysed by O-acetylhomoserine (thiol)-lyase: HAP48_0008030, HAP48_0029580, HAP48_0041055.
* Methanethiol <=> Hydrogen sulfide. Methanethiol + Oxygen + H2O <=> Hydrogen sulfide + Formaldehyde + Hydrogen peroxide (R01851, EC 1.8.3.4). Catalysed by methanethiol oxidase: HAP48_0029645.
* Thiosulfate <=> Sulfite. Thiosulfate + Cyanide ion <=> Sulfite + Thiocyanate (R01931, EC 2.8.1.1). Catalysed by thiosulfate/3-mercaptopyruvate sulfurtransferase: sseA, HAP48_0017400, HAP48_0046350.
* Sulfite <=> Sulfate. Sulfite + H2O + 2 Ferricytochrome c <=> Sulfate + 2 Ferrocytochrome c + 2 H+ (R00528, EC 1.8.2.1). Catalysed by sulfite dehydrogenase (cytochrome) subunit B: HAP48_0025520; sulfite dehydrogenase (cytochrome) subunit A: HAP48_0025525.
* AMP <=> Adenine. AMP + H2O <=> Adenine + D-Ribose 5-phosphate (R00182, EC 3.2.2.4). Catalysed by AMP nucleosidase: HAP48_0045765.
* Adenosine <=> Adenine. Adenosine + Orthophosphate <=> Adenine + alpha-D-Ribose 1-phosphate (R01561, EC 2.4.2.1). Catalysed by purine-nucleoside/S-methyl-5'-thioadenosine phosphorylase / adenosine deaminase: pgeF.
* AMP <=> Adenine. AMP + Diphosphate <=> Adenine + 5-Phospho-alpha-D-ribose 1-diphosphate (R00190, EC 2.4.2.7). Catalysed by adenine phosphoribosyltransferase: HAP48_0006790.
* ATP <=> AMP. ATP + H2O <=> AMP + Diphosphate (R00087, EC 3.6.1.9). Catalysed by nucleoside triphosphate diphosphatase: mazG.
* ATP <=> 3',5'-Cyclic AMP. ATP <=> 3',5'-Cyclic AMP + Diphosphate (R00089, EC 4.6.1.1). Catalysed by adenylate cyclase: HAP48_0002365, HAP48_0009375, HAP48_0013425, HAP48_0017120, HAP48_0018605, HAP48_0025535, HAP48_0028925, HAP48_0033555, HAP48_0041505, HAP48_0044495, HAP48_0045850, HAP48_0046075.
* 3',5'-Cyclic AMP <=> AMP. 3',5'-Cyclic AMP + H2O <=> AMP (R00191, EC 3.1.4.53). Catalysed by 3',5'-cyclic-AMP phosphodiesterase: HAP48_0047440, HAP48_0047845.
* dATP <=> dADP. dATP + Pyruvate <=> dADP + Phosphoenolpyruvate (R01138, EC 2.7.1.40). Catalysed by pyruvate kinase: pyk.
* dADP <=> dAMP. ATP + dAMP <=> ADP + dADP (R01547, EC 2.7.4.3). Catalysed by adenylate kinase: HAP48_0043830, HAP48_0048510.
* dAMP <=> Deoxyadenosine. dAMP + H2O <=> Deoxyadenosine + Orthophosphate (R02088, EC 3.1.3.5, 3.1.3.89). Catalysed by 5'-nucleotidase: HAP48_0028980; 5'/3'-nucleotidase: surE; 5'-nucleotidase: HAP48_0003335.
* Methanesulfonic acid <=> Sulfite. Methanesulfonic acid + Reduced FMN + Oxygen <=> FMN + Sulfite + H2O + Formaldehyde (R10206, EC 1.14.14.34, 1.14.14.5). Catalysed by alkanesulfonate monooxygenase: HAP48_0008070, ssuD (HAP48_0008460), HAP48_0017085, HAP48_0029420.
* Methanethiol <=> Dimethyl sulfide. S-Adenosyl-L-methionine + Methanethiol <=> S-Adenosyl-L-homocysteine + Dimethyl sulfide (R11546, EC 2.1.1.334). Catalysed by methanethiol S-methyltransferase: HAP48_0048180.
* L-Methionine <=> Methanethiol. L-Methionine + H2O <=> Methanethiol + Ammonia + 2-Oxobutanoate (R00654, EC 4.4.1.11). Catalysed by methionine-gamma-lyase: HAP48_0036590.
* Cob(II)yrinate a,c diamide <=> Cob(I)yrinate a,c diamide. 2 Cob(II)yrinate a,c diamide + Reduced FMN <=> 2 Cob(I)yrinate a,c diamide + FMN + 2 H+ (R05218, EC 1.16.8.-). Catalysed by cob(II)yrinic acid a,c-diamide reductase: HAP48_0012470.
* Cob(I)yrinate a,c diamide <=> Adenosyl cobyrinate a,c diamide. Cob(I)yrinate a,c diamide + ATP <=> Adenosyl cobyrinate a,c diamide + Triphosphate (R05220, EC 2.5.1.17). Catalysed by cob(I)alamin adenosyltransferase: HAP48_0010265; cob(I)alamin adenosyltransferase: cobO.
* 1-(5'-Phosphoribosyl)-5-amino-4-imidazolecarboxamide <=> 5-Amino-4-imidazolecarboxyamide. 1-(5'-Phosphoribosyl)-5-amino-4-imidazolecarboxamide + Diphosphate <=> 5-Amino-4-imidazolecarboxyamide + 5-Phospho-alpha-D-ribose 1-diphosphate (R04378, EC 2.4.2.7). Catalysed by adenine phosphoribosyltransferase: HAP48_0006790.
* Dimethylallyl diphosphate <=> tRNA containing 6-isopentenyladenosine. Dimethylallyl diphosphate + tRNA adenine <=> Diphosphate + tRNA containing 6-isopentenyladenosine (R01122, EC 2.5.1.75). Catalysed by tRNA dimethylallyltransferase: miaA (HAP48_0002410).
* D-Fructose <=> D-Fructose 6-phosphate. ATP + D-Fructose <=> ADP + D-Fructose 6-phosphate (R00760, EC 2.7.1.4). Catalysed by fructokinase: HAP48_0025225.
* D-Fructose 1-phosphate <=> Glycerone phosphate. D-Fructose 1-phosphate <=> Glycerone phosphate + D-Glyceraldehyde (R02568, EC 4.1.2.13). Catalysed by fructose 1,6-bisphosphate aldolase/phosphatase: HAP48_0029360; fructose-bisphosphate aldolase, class I: HAP48_0020675; fructose-bisphosphate aldolase, class II: fba.
* D-Mannose <=> D-Mannose 6-phosphate. Protein N(pi)-phospho-L-histidine + D-Mannose <=> Protein histidine + D-Mannose 6-phosphate (R02630, EC 2.7.1.191). Catalysed by mannose PTS system EIIA component: HAP48_0012245.
* alpha-D-Glucose <=> beta-D-Glucose (R01602, EC 5.1.3.3). Catalysed by aldose 1-epimerase: HAP48_0007385.
* beta-D-Glucose <=> beta-D-Glucose 6-phosphate. Polyphosphate + beta-D-Glucose <=> Polyphosphate + beta-D-Glucose 6-phosphate (R02187, EC 2.7.1.63). Catalysed by polyphosphate glucokinase: HAP48_0036580.
* CTP <=> CMP. CTP + H2O <=> CMP + Diphosphate (R00515, EC 3.6.1.9, 3.6.1.-). Catalysed by nucleoside triphosphate diphosphatase: mazG; nucleoside triphosphate pyrophosphatase: HAP48_0011515, HAP48_0015345.
* CMP <=> Cytidine. CMP + H2O <=> Cytidine + Orthophosphate (R00511, EC 3.1.3.5). Catalysed by 5'-nucleotidase: HAP48_0028980; 5'/3'-nucleotidase: surE.
* Uracil <=> Cytosine. Cytosine + H2O <=> Uracil + Ammonia (R00974, EC 3.5.4.1). Catalysed by cytosine/creatinine deaminase: HAP48_0029480.
* CDP <=> CMP. ATP + CMP <=> ADP + CDP (R00512, EC 2.7.4.25). Catalysed by CMP/dCMP kinase: cmk (HAP48_0016045).
* dCTP <=> dUTP. dCTP + H2O <=> dUTP + Ammonia (R02325, EC 3.5.4.13). Catalysed by dCTP deaminase: HAP48_0019170.
* dUDP <=> dUMP. ATP + dUMP <=> ADP + dUDP (R02098, EC 2.7.4.9). Catalysed by dTMP kinase: tmk.
* L-Lysine <=> (3S)-3,6-Diaminohexanoate (R00461, EC 5.4.3.2). Catalysed by lysine 2,3-aminomutase: HAP48_0037200.
* D-Lysine <=> 6-Amino-2-oxohexanoate. D-Lysine + 2-Oxo acid <=> 6-Amino-2-oxohexanoate + D-Amino acid (R02851, EC 2.6.1.21). Catalysed by D-alanine transaminase: HAP48_0021590.
* Cadaverine <=> 5-Aminopentanal. Cadaverine + H2O + Oxygen <=> 5-Aminopentanal + Ammonia + Hydrogen peroxide (R06740, EC 1.4.3.21). Catalysed by primary-amine oxidase: HAP48_0013500, HAP48_0032820.
* L-Serine <=> 5,10-Methylenetetrahydromethanopterin. L-Serine + 5,6,7,8-Tetrahydromethanopterin <=> 5,10-Methylenetetrahydromethanopterin + Glycine + H2O (R09099, EC 2.1.2.1). Catalysed by glycine hydroxymethyltransferase: HAP48_0005505, HAP48_0010135, HAP48_0039165, HAP48_0041380.
* D-Glycerate <=> 2-Hydroxy-3-oxopropanoate. D-Glycerate + NAD+ <=> 2-Hydroxy-3-oxopropanoate + NADH + H+ (R01745, EC 1.1.1.60). Catalysed by 2-hydroxy-3-oxopropionate reductase: HAP48_0007810.
* D-Glycerate <=> 2-Hydroxy-3-oxopropanoate. D-Glycerate + NADP+ <=> 2-Hydroxy-3-oxopropanoate + NADPH + H+ (R01747, EC 1.1.1.60). Catalysed by 2-hydroxy-3-oxopropionate reductase: HAP48_0007810.
* N-Acetyl-D-glucosamine <=> N-Acetyl-alpha-D-glucosamine 1-phosphate. N-Acetyl-D-glucosamine + ATP <=> N-Acetyl-alpha-D-glucosamine 1-phosphate + ADP (R08968, EC 2.7.1.162, 2.7.1.-). Catalysed by N-acetylmuramate 1-kinase: tsaE.
* Chitobiose <=> N-Acetyl-D-glucosamine. Chitobiose + H2O <=> 2 N-Acetyl-D-glucosamine (R00022, EC 3.2.1.52). Catalysed by beta-N-acetylhexosaminidase: HAP48_0013890, nagZ (HAP48_0039140), HAP48_0048050.
* Uroporphyrinogen I <=> Coproporphyrinogen I. Uroporphyrinogen I <=> Coproporphyrinogen I + 4 CO2 (R04972, EC 4.1.1.37). Catalysed by uroporphyrinogen decarboxylase: hemE.
* Heme <=> Heme O. Heme + H2O + trans,trans-Farnesyl diphosphate <=> Heme O + Diphosphate (R07411, EC 2.5.1.141). Catalysed by heme o synthase: HAP48_0019565, HAP48_0045035.
* Heme O <=> Heme A. Heme O + H2O + 2 Acceptor <=> Heme A + 2 Reduced acceptor (R07412, EC 1.17.99.9). Catalysed by heme a synthase: HAP48_0041085.
* Hydroxyproline <=> L-1-Pyrroline-3-hydroxy-5-carboxylate. Hydroxyproline + NAD+ <=> L-1-Pyrroline-3-hydroxy-5-carboxylate + NADH + H+ (R03291, EC 1.5.1.2). Catalysed by pyrroline-5-carboxylate reductase: proC.
* Hydroxyproline <=> L-1-Pyrroline-3-hydroxy-5-carboxylate. Hydroxyproline + NADP+ <=> L-1-Pyrroline-3-hydroxy-5-carboxylate + NADPH + H+ (R03293, EC 1.5.1.2). Catalysed by pyrroline-5-carboxylate reductase: proC.
* alpha-D-Ribose 1-phosphate <=> D-Ribose 5-phosphate (R01057, EC 5.4.2.2). Catalysed by phosphoglucomutase: pgm; phosphomannomutase / phosphoglucomutase: HAP48_0012820.
* UMP <=> UTP. UTP + H2O <=> UMP + Diphosphate (R00662, EC 3.6.1.9, 3.6.1.-). Catalysed by nucleoside triphosphate diphosphatase: mazG; nucleoside triphosphate pyrophosphatase: HAP48_0011515, HAP48_0015345.
* UMP <=> Uridine. UMP + H2O <=> Uridine + Orthophosphate (R00963, EC 3.1.3.5). Catalysed by 5'-nucleotidase: HAP48_0028980; 5'/3'-nucleotidase: surE.
* Thiamin diphosphate <=> Thiamin triphosphate. Thiamin diphosphate + ADP <=> Thiamin triphosphate + AMP (R11319, EC 2.7.4.3). Catalysed by adenylate kinase: HAP48_0043830, HAP48_0048510.
* 1-Phosphatidyl-D-myo-inositol <=> Inositol 1-phosphate. 1-Phosphatidyl-D-myo-inositol + H2O <=> Inositol 1-phosphate + 1,2-Diacyl-sn-glycerol (R03332, EC 3.1.4.3). Catalysed by phospholipase C: HAP48_0042175, HAP48_0049270.
* Inositol 1-phosphate <=> myo-Inositol. Inositol 1-phosphate + H2O <=> myo-Inositol + Orthophosphate (R01185, EC 3.1.3.25). Catalysed by myo-inositol-1(or 4)-monophosphatase: HAP48_0020660, HAP48_0022130.
* Menaquinone <=> Menaquinol. Menaquinone + H+ + NADH <=> Menaquinol + NAD+ (R02964, EC 1.6.5.2). Catalysed by NAD(P)H dehydrogenase (quinone): HAP48_0027885; NAD(P)H dehydrogenase (quinone): wrbA (HAP48_0021775).
* 4-Hydroxybenzoate <=> 3,4-Dihydroxybenzoate. 4-Hydroxybenzoate + Oxygen + NADPH + H+ <=> 3,4-Dihydroxybenzoate + NADP+ + H2O (R01298, EC 1.14.13.2). Catalysed by p-hydroxybenzoate 3-monooxygenase: pobA (HAP48_0018975).
* 2-Polyprenyl-6-methoxyphenol <=> 2-Polyprenyl-6-methoxy-1,4-benzoquinone. 2-Polyprenyl-6-methoxyphenol + Oxygen <=> 2-Polyprenyl-6-methoxy-1,4-benzoquinone + H2O (R08773, EC 1.14.13.-). Catalysed by 2-octaprenyl-6-methoxyphenol hydroxylase: HAP48_0015115, HAP48_0038215.
* 2-Polyprenyl-6-methoxy-1,4-benzoquinone <=> 2-Polyprenyl-3-methyl-6-methoxy-1,4-benzoquinone. 2-Polyprenyl-6-methoxy-1,4-benzoquinone + S-Adenosyl-L-methionine <=> 2-Polyprenyl-3-methyl-6-methoxy-1,4-benzoquinone + S-Adenosyl-L-homocysteine (R08774). Catalysed by demethylmenaquinone methyltransferase / 2-methoxy-6-polyprenyl-1,4-benzoquinol methylase: ubiE.
* Links Ubiquinol and Ubiquinone. 2 Ubiquinol + Oxygen + 4 H+ <=> 2 Ubiquinone + 2 H2O + 4 H+ (R11325, EC 7.1.1.7). Catalysed by cytochrome bd ubiquinol oxidase subunit I: HAP48_0012885; cytochrome bd ubiquinol oxidase subunit II: cydB (HAP48_0012890).
* Links Ubiquinol and Ubiquinone. 2 Ubiquinol + Oxygen + 8 H+ <=> 2 Ubiquinone + 2 H2O + 8 H+ (R11335, EC 7.1.1.3). Catalysed by cytochrome o ubiquinol oxidase subunit II: cyoA (HAP48_0017970); cytochrome o ubiquinol oxidase subunit I: cyoB (HAP48_0017965).
* meso-2,6-Diaminoheptanedioate <=> UDP-N-acetylmuramoyl-L-alanyl-gamma-D-glutamyl-meso-2,6-diaminopimelate. ATP + UDP-N-acetylmuramoyl-L-alanyl-D-glutamate + meso-2,6-Diaminoheptanedioate <=> ADP + Orthophosphate + UDP-N-acetylmuramoyl-L-alanyl-gamma-D-glutamyl-meso-2,6-diaminopimelate (R02788, EC 6.3.2.13). Catalysed by UDP-N-acetylmuramoyl-L-alanyl-D-glutamate--2,6-diaminopimelate ligase: HAP48_0002815.
* UDP-N-acetylmuramoyl-L-alanyl-gamma-D-glutamyl-meso-2,6-diaminopimelate <=> UDP-N-acetylmuramoyl-L-alanyl-D-glutamyl-6-carboxy-L-lysyl-D-alanyl-D-alanine. ATP + UDP-N-acetylmuramoyl-L-alanyl-gamma-D-glutamyl-meso-2,6-diaminopimelate + D-Alanyl-D-alanine <=> ADP + Orthophosphate + UDP-N-acetylmuramoyl-L-alanyl-D-glutamyl-6-carboxy-L-lysyl-D-alanyl-D-alanine (R04617, EC 6.3.2.10). Catalysed by UDP-N-acetylmuramoyl-tripeptide--D-alanyl-D-alanine ligase: HAP48_0002810.
* UDP-N-acetylmuramoyl-L-alanyl-D-glutamyl-6-carboxy-L-lysyl-D-alanyl-D-alanine <=> Undecaprenyl-diphospho-N-acetylmuramoyl-L-alanyl-D-glutamyl-meso-2,6-diaminopimeloyl-D-alanyl-D-alanine. UDP-N-acetylmuramoyl-L-alanyl-D-glutamyl-6-carboxy-L-lysyl-D-alanyl-D-alanine + di-trans,poly-cis-Undecaprenyl phosphate <=> UMP + Undecaprenyl-diphospho-N-acetylmuramoyl-L-alanyl-D-glutamyl-meso-2,6-diaminopimeloyl-D-alanyl-D-alanine (R05630, EC 2.7.8.13). Catalysed by phospho-N-acetylmuramoyl-pentapeptide-transferase: mraY (HAP48_0002805).
* Undecaprenyl-diphospho-N-acetylmuramoyl-L-alanyl-D-glutamyl-meso-2,6-diaminopimeloyl-D-alanyl-D-alanine <=> Undecaprenyl-diphospho-N-acetylmuramoyl-(N-acetylglucosamine)-L-alanyl-D-glutamyl-meso-2,6-diaminopimeloyl-D-alanyl-D-alanine. Undecaprenyl-diphospho-N-acetylmuramoyl-L-alanyl-D-glutamyl-meso-2,6-diaminopimeloyl-D-alanyl-D-alanine + UDP-N-acetyl-alpha-D-glucosamine <=> Undecaprenyl-diphospho-N-acetylmuramoyl-(N-acetylglucosamine)-L-alanyl-D-glutamyl-meso-2,6-diaminopimeloyl-D-alanyl-D-alanine + UDP (R05032, EC 2.4.1.227). Catalysed by UDP-N-acetylglucosamine--N-acetylmuramyl-(pentapeptide) pyrophosphoryl-undecaprenol N-acetylglucosamine transferase: murG (HAP48_0002785).
* UDP-glucose <=> D-Glucose 1-phosphate. UDP-glucose + H2O <=> UMP + D-Glucose 1-phosphate (R00287, EC 3.6.1.9). Catalysed by nucleoside triphosphate diphosphatase: mazG.
* Sucrose <=> D-Glucose + D-Fructose. Sucrose + H2O <=> D-Fructose + D-Glucose (R00801, EC 3.2.1.20). Catalysed by alpha-glucosidase: HAP48_0017175.
* UDP-glucose <=> alpha,alpha'-Trehalose 6-phosphate. UDP-glucose + alpha-D-Glucose 6-phosphate <=> UDP + alpha,alpha'-Trehalose 6-phosphate (R02737, EC 2.4.1.15). Catalysed by trehalose 6-phosphate synthase: HAP48_0004275, HAP48_0013550, HAP48_0028065.
* alpha,alpha'-Trehalose 6-phosphate <=> alpha,alpha-Trehalose. alpha,alpha'-Trehalose 6-phosphate + H2O <=> alpha,alpha-Trehalose + Orthophosphate (R02778, EC 3.1.3.12). Catalysed by trehalose 6-phosphate phosphatase: otsB (HAP48_0013555).
* Cellobiose <=> D-Glucose. Cellobiose + H2O <=> 2 D-Glucose (R00306, EC 3.2.1.21). Catalysed by beta-glucosidase: HAP48_0025380.
* Cellulose <=> Cellodextrin. Cellulose + H2O <=> Cellulose + Cellodextrin (R11307, EC 3.2.1.4). Catalysed by endoglucanase: HAP48_0021700, HAP48_0025115.
* Cellodextrin <=> Cellobiose. Cellodextrin + (n-2) H2O <=> (n-2) D-Glucose + Cellobiose (R02887, EC 3.2.1.21). Catalysed by beta-glucosidase: HAP48_0025380.
* Cellodextrin <=> Cellobiose (R11308, EC 3.2.1.4). Catalysed by endoglucanase: HAP48_0021700, HAP48_0025115.
* beta-D-Glucoside <=> D-Glucose. beta-D-Glucoside + H2O <=> D-Glucose + ROH (R03527, EC 3.2.1.21). Catalysed by beta-glucosidase: HAP48_0025380.
* D-Glucuronolactone <=> D-Glucarate. D-Glucuronolactone + NAD+ + 2 H2O <=> D-Glucarate + NADH + H+ (R02957, EC 1.2.1.3). Catalysed by aldehyde dehydrogenase (NAD+): HAP48_0021510, HAP48_0029930, HAP48_0030000, HAP48_0033185.
* D-Glucarate <=> 5-Dehydro-4-deoxy-D-glucarate. D-Glucarate <=> 5-Dehydro-4-deoxy-D-glucarate + H2O (R02752, EC 4.2.1.40). Catalysed by glucarate dehydratase: gudD (HAP48_0007430).
* 5-Dehydro-4-deoxy-D-glucarate <=> 2,5-Dioxopentanoate. 5-Dehydro-4-deoxy-D-glucarate <=> 2,5-Dioxopentanoate + H2O + CO2 (R02279, EC 4.2.1.41). Catalysed by 5-dehydro-4-deoxyglucarate dehydratase: kdgD (HAP48_0007425).
* 2,5-Dioxopentanoate <=> 2-Oxoglutarate. 2,5-Dioxopentanoate + NAD+ + H2O <=> 2-Oxoglutarate + NADH + H+ (R11768, EC 1.2.1.-). Catalysed by alpha-ketoglutaric semialdehyde dehydrogenase: HAP48_0007435.
* D-Glucarate <=> 2-Dehydro-3-deoxy-D-glucarate. D-Glucarate <=> 2-Dehydro-3-deoxy-D-glucarate + H2O (R08056, EC 4.2.1.40). Catalysed by glucarate dehydratase: gudD.
* 2-Dehydro-3-deoxy-L-arabinonate <=> 2,5-Dioxopentanoate. 2-Dehydro-3-deoxy-L-arabinonate <=> 2,5-Dioxopentanoate + H2O (R02278, EC 4.2.1.43). Catalysed by 2-keto-3-deoxy-L-arabinonate dehydratase: HAP48_0019235.
* O-Succinyl-L-homoserine <=> L-Homocysteine. O-Succinyl-L-homoserine + Hydrogen sulfide <=> L-Homocysteine + Succinate (R01288, EC 2.5.1.-). Catalysed by O-succinylhomoserine sulfhydrylase: HAP48_0019165.
* Toluate <=> cis-1,2-Dihydroxy-4-methylcyclohexa-3,5-diene-1-carboxylate. Toluate + Oxygen + NADPH + H+ <=> cis-1,2-Dihydroxy-4-methylcyclohexa-3,5-diene-1-carboxylate + NADP+ (R05291, EC 1.14.12.-). Catalysed by benzoate/toluate 1,2-dioxygenase subunit alpha: HAP48_0026140; benzoate/toluate 1,2-dioxygenase subunit beta: HAP48_0026135.
* Indole-3-acetaldehyde <=> Indole-3-acetate. Indole-3-acetaldehyde + NAD+ + H2O <=> Indole-3-acetate + NADH + H+ (R02678, EC 1.2.1.3). Catalysed by aldehyde dehydrogenase (NAD+): HAP48_0021510, HAP48_0029930, HAP48_0030000, HAP48_0033185.
* (Indol-3-yl)acetamide <=> Indole-3-acetate. (Indol-3-yl)acetamide + H2O <=> Indole-3-acetate + Ammonia (R03096, EC 3.5.1.4, 3.5.1.-). Catalysed by amidase: HAP48_0003580, HAP48_0017680, HAP48_0018760, HAP48_0028050, HAP48_0030470, HAP48_0032670, HAP48_0032705, HAP48_0032745, HAP48_0046495, HAP48_0048770; indoleacetamide hydrolase: iaaH (HAP48_0030405).
* (Indol-3-yl)acetamide <=> 3-Indoleacetonitrile. (Indol-3-yl)acetamide <=> 3-Indoleacetonitrile + H2O (R04020, EC 4.2.1.84). Catalysed by nitrile hydratase subunit alpha: nthA (HAP48_0037745), HAP48_0038535; nitrile hydratase subunit beta: nthB (HAP48_0037740), nthB (HAP48_0038540).
* 3-Indoleacetonitrile <=> Indole-3-acetate. 3-Indoleacetonitrile + 2 H2O <=> Indole-3-acetate + Ammonia (R03093, EC 3.5.5.1). Catalysed by nitrilase: HAP48_0038315, HAP48_0042045.
* Benzoyl-CoA <=> Benzoate. ATP + Benzoate + CoA <=> AMP + Diphosphate + Benzoyl-CoA (R01422, EC 6.2.1.25). Catalysed by 4-hydroxybenzoate-CoA ligase: HAP48_0011945.
* 4-Hydroxybenzoyl-CoA <=> 4-Hydroxybenzoate. ATP + 4-Hydroxybenzoate + CoA <=> AMP + Diphosphate + 4-Hydroxybenzoyl-CoA (R01300, EC 6.2.1.27). Catalysed by 4-hydroxybenzoate-CoA ligase: HAP48_0011945.
* 4-Hydroxybenzoyl-CoA <=> 4-Hydroxybenzoate. 4-Hydroxybenzoyl-CoA + H2O <=> 4-Hydroxybenzoate + CoA (R01301, EC 3.1.2.23). Catalysed by 4-hydroxybenzoyl-CoA thioesterase: HAP48_0019040.
* Phenylacetyl-CoA <=> Phenylacetic acid. Phenylacetyl-CoA + H2O <=> Phenylacetic acid + CoA (R09840, EC 3.1.2.-). Catalysed by acyl-CoA thioesterase: paaI (HAP48_0030395).
* 3-Oxoadipate <=> 2-Maleylacetate. 3-Oxoadipate + NAD+ <=> 2-Maleylacetate + NADH + H+ (R02988, EC 1.3.1.32). Catalysed by maleylacetate reductase: HAP48_0013130, HAP48_0030285.
* 3-Oxoadipate <=> 2-Maleylacetate. 3-Oxoadipate + NADP+ <=> 2-Maleylacetate + NADPH + H+ (R02989, EC 1.3.1.32). Catalysed by maleylacetate reductase: HAP48_0013130, HAP48_0030285.
* L-Formylkynurenine <=> Formylanthranilate. L-Formylkynurenine + H2O <=> Formylanthranilate + L-Alanine (R03936, EC 3.7.1.3). Catalysed by kynureninase: kynU.
* Formylanthranilate <=> Anthranilate. Formylanthranilate + H2O <=> Formate + Anthranilate (R00988, EC 3.5.1.9). Catalysed by arylformamidase: HAP48_0030475, HAP48_0032175.
* Anthranilate <=> L-Kynurenine. L-Kynurenine + H2O <=> Anthranilate + L-Alanine (R00987, EC 3.7.1.3). Catalysed by kynureninase: kynU.
* 3-Hydroxyanthranilate <=> Cinnavalininate. 2 3-Hydroxyanthranilate + 4 Oxygen <=> Cinnavalininate + 2 Superoxide + 2 Hydrogen peroxide + 2 H+ (R02670, EC 1.11.1.21, 1.11.1.6). Catalysed by catalase: HAP48_0002135, HAP48_0015245; catalase-peroxidase: katG.
* Nicotinate D-ribonucleotide <=> Nicotinate. Nicotinate D-ribonucleotide + Diphosphate + ADP + Orthophosphate <=> Nicotinate + 5-Phospho-alpha-D-ribose 1-diphosphate + ATP + H2O + H+ (R01724, EC 6.3.4.21). Catalysed by nicotinate phosphoribosyltransferase: pncB (HAP48_0029585).
* Nicotinate <=> Nicotinamide. Nicotinamide + H2O <=> Nicotinate + Ammonia (R01268, EC 3.5.1.19). Catalysed by nicotinamidase/pyrazinamidase: pncA (HAP48_0015630), pncA (HAP48_0028635).
* Nicotinate D-ribonucleotide <=> Deamino-NAD+. Deamino-NAD+ + H2O <=> AMP + Nicotinate D-ribonucleotide (R03004, EC 3.6.1.22, 3.6.1.9). Catalysed by NAD+ diphosphatase: nudC (HAP48_0012805); nucleoside triphosphate diphosphatase: mazG.
* Nicotinate D-ribonucleotide <=> Nicotinate D-ribonucleoside. Nicotinate D-ribonucleotide + H2O <=> Nicotinate D-ribonucleoside + Orthophosphate (R03346, EC 3.1.3.5). Catalysed by 5'-nucleotidase: HAP48_0028980; 5'/3'-nucleotidase: surE.
* NAD+ <=> NADP+. ATP + NAD+ <=> ADP + NADP+ (R00104, EC 2.7.1.23). Catalysed by NAD+ kinase: HAP48_0045090.
* NAD+ <=> Nicotinamide. NAD+ + Histone N6-acetyl-L-lysine + H2O <=> Nicotinamide + Histone-L-lysine + O-Acetyl-ADP-ribose + H+ (R10633, EC 2.3.1.286). Catalysed by NAD-dependent protein deacetylase/lipoamidase: HAP48_0039375.
* NAD+ <=> Nicotinamide. NAD+ + Protein N6-acetyl-L-lysine + H2O <=> Nicotinamide + Protein lysine + O-Acetyl-ADP-ribose + H+ (R10634, EC 2.3.1.286). Catalysed by NAD-dependent protein deacetylase/lipoamidase: HAP48_0039375.
